Vitamin B6 metabolism in Staphylococcus lugdunensis (strain HKU09-01)
Subsystem of Path2Models BMID000000141211, a genome-scale metabolic model of Staphylococcus lugdunensis (strain HKU09-01). It holds 15 reactions and 7 genes.
The model assigns no subsystems; reactions are grouped by the KEGG pathway of their KEGG reaction, so a group may be only a fragment of its pathway. Arrows are two-way because the pipeline did not curate directions.

- H(+) + pyridoxamine 5'-phosphate(1-) + ADP ⇌ ATP + pyridoxaminium(1+) in the intracellular. ATP:pyridoxal 5'-phosphotransferase (EC 2.7.1.35), encoded by SLGD_02309.
- H2O + pyridoxamine 5'-phosphate(1-) ⇌ pyridoxaminium(1+) + phosphate in the intracellular. pyridoxamine-5'-phosphate phosphohydrolase (EC 3.1.3.74), encoded by SLGD_02309.
- H(+) + pyridoxine 5'-phosphate(2-) + ADP ⇌ ATP + pyridoxine in the intracellular. ATP:pyridoxine 5'-phosphotransferase (EC 2.7.1.-, 2.7.1.35), encoded by SLGD_02309.
- H2O + pyridoxine 5'-phosphate(2-) ⇌ pyridoxine + phosphate in the intracellular. pyridoxine-5'-phosphate phosphohydrolase (EC 3.1.3.74), encoded by SLGD_02309.
- 2 H(+) + (2S)-2-amino-3-oxo-4-(phosphonatooxy)butanoate ⇌ 3-ammonio-2-oxopropyl phosphate(1-) + CO(2) in the intracellular. R07406 (EC 1.1.1.262), no gene assigned.
- H(+) + 2 H2O + pyridoxine 5'-phosphate(2-) + phosphate ⇌ 3-ammonio-2-oxopropyl phosphate(1-) + 1-deoxy-D-xylulose 5-phosphate(2-) in the intracellular. pyridoxine 5'-phosphate synthase (EC 2.6.99.2), no gene assigned.
- dioxygen + pyridoxine 5'-phosphate(2-) ⇌ pyridoxal 5'-phosphate + hydrogen peroxide in the intracellular. Pyridoxine 5-phosphate:oxygen oxidoreductase (EC 1.4.3.5), no gene assigned.
- H(+) + pyridoxal 5'-phosphate + 3 H2O + L-glutamate + phosphate ⇌ D-ribulose 5-phosphate(2-) + L-glutamine zwitterion + D-glyceraldehyde 3-phosphate in the intracellular. Pyridoxal 5-phosphate synthase (EC 4.3.3.6), encoded by SLGD_02369 or SLGD_02370.
- H(+) + pyridoxal 5'-phosphate + ADP ⇌ ATP + pyridoxal in the intracellular. ATP:pyridoxal 5'-phosphotransferase (EC 2.7.1.35), encoded by SLGD_02309.
- pyridoxal + phosphate ⇌ pyridoxal 5'-phosphate + H2O in the intracellular. pyridoxal-5'-phosphate phosphohydrolase (EC 3.1.3.74), encoded by SLGD_02309.
- H2O + 4-(phosphonooxy)-L-threonine ⇌ 4-hydroxy-L-threonine + phosphate in the intracellular. O-Phospho-4-hydroxy-L-threonine phospho-lyase (adding water) (EC 4.2.3.1), encoded by SLGD_01569.
- 2-oxoglutarate + 4-(phosphonooxy)-L-threonine ⇌ (R)-3-hydroxy-2-oxo-4-(phosphonatoooxy)butanoate + L-glutamate in the intracellular. O-Phospho-4-hydroxy-L-threonine:2-oxoglutarate aminotransferase (EC 2.6.1.52), encoded by MetaCyc_GHG4_1205_MONOMER.
- H(+) + NADH(2-) + (R)-3-hydroxy-2-oxo-4-(phosphonatoooxy)butanoate ⇌ 4-O-phosphonato-D-erythronate(3-) + NAD(+) in the intracellular. 4-phospho-D-erythronate:NAD+ 2-oxidoreductase (EC 1.1.1.290), encoded by MetaCyc_GHG4_1204_MONOMER.
- H2O + D-erythrose 4-phosphate(2-) + NAD(+) ⇌ 2 H(+) + NADH(2-) + 4-O-phosphonato-D-erythronate(3-) in the intracellular. D-erythrose 4-phosphate:NAD+ oxidoreductase (EC 1.2.1.72), encoded by MetaCyc_GHG4_1238_MONOMER.
- 2 H(+) + NADH(2-) + (2S)-2-amino-3-oxo-4-(phosphonatooxy)butanoate ⇌ 4-(phosphonooxy)-L-threonine + NAD(+) in the intracellular. NAD-dependent threonine 4-phosphate dehydrogenase (EC 1.1.1.262), no gene assigned.

Genes: SLGD_02369, SLGD_02370, SLGD_02309, SLGD_01569, MetaCyc_GHG4_1205_MONOMER, MetaCyc_GHG4_1204_MONOMER, MetaCyc_GHG4_1238_MONOMER